A KEGG organism pathway
Organism: Chlamydia muridarum Nigg3 (Prokaryotes > Bacteria > Chlamydiota > Chlamydia)
The steps and any description are KEGG's general ones. This genome's genes are matched to them by orthology.

[Genes]
DNC_02460: amino acid:proton antiporter [K20265]
DNC_00540: 5-amino-6-(5-phosphoribosylamino)uracil reductase [K11752; EC 3.5.4.26, 1.1.1.193]
DNC_02355: peptide ABC transporter substrate-binding protein [K15580]
DNC_02360: peptide permease [K15581]
DNC_02365: peptide permease [K15582]
DNC_02375: peptide ABC transporter ATP-binding protein [K15583]
DNC_02370: peptide ABC transporter ATP-binding protein [K10823]
DNC_02065: peptide-binding protein [K02035]
DNC_02225: peptide-binding protein [K02035]
DNC_03890: peptide ABC transporter substrate-binding protein [K02035]
DNC_03885: ABC transporter permease [K02033]
DNC_03880: ABC transporter permease [K02034]
DNC_00330: ABC transporter ATPase [K02031]
DNC_00325: LuxR family transcriptional regulator [K02032]
DNC_02650: protein translocase component YidC [K03217]
DNC_03710: preprotein translocase subunit SecD/SecF [K12257]
DNC_03010: preprotein translocase subunit SecE [K03073]
DNC_03195: preprotein translocase subunit SecG [K03075]
DNC_04055: preprotein translocase subunit SecY [K03076]
DNC_00625: preprotein translocase subunit YajC [K03210]
secA (DNC_00390): preprotein translocase subunit SecA [K03070; EC 7.4.2.8]
DNC_01045: cell division protein FtsY [K03110]
DNC_01480: signal recognition particle [K03106; EC 3.6.5.4]

Name of this pathway: Quorum sensing - Chlamydia muridarum Nigg3
KEGG pathway cmx02024
Class: Cellular Processes > Cellular community - prokaryotes
